# RNA polymerase - Candidatus Portiera aleyrodidarum AD-CAI
KEGG pathway plc03020
Organism: Candidatus Portiera aleyrodidarum AD-CAI (Prokaryotes > Bacteria > other Gammaproteobacteria > Portiera)
The steps and any description are KEGG's general ones. This genome's genes are matched to them by orthology.
Class: Genetic Information Processing > Transcription

[Genes]
- rpoB (PAD_145): DNA-directed RNA polymerase subunit beta [K03043; EC 2.7.7.6]
- rpoC (PAD_144): DNA-directed RNA polymerase subunit beta' [K03046; EC 2.7.7.6]
- rpoA (PAD_113): DNA-directed RNA polymerase subunit alpha [K03040; EC 2.7.7.6]
